ecYeastGEM_Osm (SysBioChalmers/workshops): Biosynthesis of antibiotics (part 2 of 3)
Organism: Saccharomyces cerevisiae S288C
538 reactions and 219 genes.

- D-fructose 6-phosphate + L-glutamine -> pmet_r_0477 in the cytoplasm. glutamine-fructose-6-phosphate transaminase (arm), encoded by YMR084W or GFA1 [YKL104C].
- pmet_r_0477 + 7.8247e-06 prot_A2P2R3 -> alpha-D-glucosamine 6-phosphate + L-glutamate in the cytoplasm. glutamine-fructose-6-phosphate transaminase (No1), encoded by YMR084W.
- alpha-D-glucosamine 6-phosphate + 9.4482e-05 prot_P38628 -> alpha-D-glucosamine 1-phosphate in the cytoplasm. phosphoglucosamine mutase (reversible) (No1), encoded by PCM1 [YEL058W].
- alpha-D-glucosamine 1-phosphate + 9.4482e-05 prot_P38628 -> alpha-D-glucosamine 6-phosphate in the cytoplasm. phosphoglucosamine mutase (No1), encoded by PCM1 [YEL058W].
- pmet_r_0477 + 7.8247e-06 prot_P14742 -> alpha-D-glucosamine 6-phosphate + L-glutamate in the cytoplasm. glutamine-fructose-6-phosphate transaminase (No2), encoded by GFA1 [YKL104C].
- ATP + D-fructose 6-phosphate -> pmet_r_0886 in the cytoplasm. phosphofructokinase (arm), encoded by PFK2 [YMR205C] or (PFK1 [YGR240C] and PFK2 [YMR205C]).
- pmet_r_0886 + 7.7809e-07 prot_P16862 -> ADP + D-fructose 1,6-bisphosphate + H+ in the cytoplasm. phosphofructokinase (No1), encoded by PFK2 [YMR205C].
- D-fructose 1,6-bisphosphate + H2O + 3.9853e-06 prot_P09201 -> D-fructose 6-phosphate + phosphate in the cytoplasm. fructose-bisphosphatase (No1), encoded by FBP1 [YLR377C].
- D-fructose 6-phosphate + 4.0552e-07 prot_P12709 -> D-glucose 6-phosphate in the cytoplasm. glucose-6-phosphate isomerase (reversible) (No1), encoded by PGI1 [YBR196C].
- D-glucose 6-phosphate + 4.0552e-07 prot_P12709 -> D-fructose 6-phosphate in the cytoplasm. glucose-6-phosphate isomerase (No1), encoded by PGI1 [YBR196C].
- D-fructose 6-phosphate + 1.9701e-06 prot_P29952 -> D-mannose 6-phosphate in the cytoplasm. mannose-6-phosphate isomerase (reversible) (No1), encoded by PMI40 [YER003C].
- D-mannose 6-phosphate + 1.3889e-05 prot_P29952 -> D-fructose 6-phosphate in the cytoplasm. mannose-6-phosphate isomerase (No1), encoded by PMI40 [YER003C].
- D-erythrose 4-phosphate + D-fructose 6-phosphate -> pmet_r_1048_REV in the cytoplasm. transaldolase (reversible) (arm), encoded by NQM1 [YGR043C] or TAL1 [YLR354C].
- 1.213e-05 prot_P53228 + pmet_r_1048_REV -> glyceraldehyde 3-phosphate + sedoheptulose 7-phosphate in the cytoplasm. transaldolase (reversible) (No1), encoded by NQM1 [YGR043C].
- dihydroxyacetone phosphate + glyceraldehyde 3-phosphate + 8.547e-06 prot_P14540 -> D-fructose 1,6-bisphosphate in the cytoplasm. fructose-bisphosphate aldolase (reversible) (No1), encoded by FBA1 [YKL060C].
- D-fructose 1,6-bisphosphate + 8.547e-06 prot_P14540 -> dihydroxyacetone phosphate + glyceraldehyde 3-phosphate in the cytoplasm. fructose-bisphosphate aldolase (No1), encoded by FBA1 [YKL060C].
- dihydroxyacetone phosphate + 3.2067e-08 prot_P00942 -> glyceraldehyde 3-phosphate in the cytoplasm. triose-phosphate isomerase (No1), encoded by TPI1 [YDR050C].
- glyceraldehyde 3-phosphate + sedoheptulose 7-phosphate -> pmet_r_1049_REV in the cytoplasm. transketolase 1 (reversible) (arm), encoded by TKL2 [YBR117C] or TKL1 [YPR074C].
- 4.0258e-06 prot_P33315 + pmet_r_1049_REV -> D-xylulose 5-phosphate + ribose-5-phosphate in the cytoplasm. transketolase 1 (reversible) (No1), encoded by TKL2 [YBR117C].
- D-xylulose 5-phosphate + ribose-5-phosphate -> pmet_r_1049 in the cytoplasm. transketolase 1 (arm), encoded by TKL2 [YBR117C] or TKL1 [YPR074C].
- pmet_r_1049 + 4.0258e-06 prot_P33315 -> glyceraldehyde 3-phosphate + sedoheptulose 7-phosphate in the cytoplasm. transketolase 1 (No1), encoded by TKL2 [YBR117C].
- D-fructose 6-phosphate + glyceraldehyde 3-phosphate -> pmet_r_1050_REV in the cytoplasm. transketolase 2 (reversible) (arm), encoded by TKL2 [YBR117C] or TKL1 [YPR074C].
- 4.0258e-06 prot_P33315 + pmet_r_1050_REV -> D-erythrose 4-phosphate + D-xylulose 5-phosphate in the cytoplasm. transketolase 2 (reversible) (No1), encoded by TKL2 [YBR117C].
- D-erythrose 4-phosphate + dihydroxyacetone phosphate -> sedoheptulose 1,7-bisphosphate in the cytoplasm. sedoheptulose 1,7-bisphosphate D-glyceraldehyde-3-phosphate-lyase (reversible) (No1), encoded by FBA1 [YKL060C].
- sedoheptulose 1,7-bisphosphate -> D-erythrose 4-phosphate + dihydroxyacetone phosphate in the cytoplasm. sedoheptulose 1,7-bisphosphate D-glyceraldehyde-3-phosphate-lyase (No1), encoded by FBA1 [YKL060C].
- D-glyceraldehyde + dihydroxyacetone phosphate -> D-fructose 1-phosphate in the cytoplasm. D-fructose 1-phosphate D-glyceraldehyde-3-phosphate-lyase (reversible) (No1), encoded by FBA1 [YKL060C].
- D-fructose 1-phosphate -> D-glyceraldehyde + dihydroxyacetone phosphate in the cytoplasm. D-fructose 1-phosphate D-glyceraldehyde-3-phosphate-lyase (No1), encoded by FBA1 [YKL060C].
- sedoheptulose 1,7-bisphosphate + 6.6138e-05 prot_P36136 -> phosphate + sedoheptulose 7-phosphate in the cytoplasm. sedoheptulose bisphosphatase (No1), encoded by SHB17 [YKR043C].
- ATP + sedoheptulose 7-phosphate -> pmet_r_0887 in the cytoplasm. phosphofructokinase (s7p) (arm), encoded by PFK2 [YMR205C] or (PFK1 [YGR240C] and PFK2 [YMR205C]).
- 7.7809e-07 prot_P16862 + pmet_r_0887 -> ADP + H+ + sedoheptulose 1,7-bisphosphate in the cytoplasm. phosphofructokinase (s7p) (No1), encoded by PFK2 [YMR205C].
- 4.3268e-07 prot_P16862 + 4.3268e-07 prot_P16861 + pmet_r_0887 -> ADP + H+ + sedoheptulose 1,7-bisphosphate in the cytoplasm. phosphofructokinase (s7p) (No2), encoded by PFK1 [YGR240C] and PFK2 [YMR205C].
- D-xylulose 5-phosphate + 2.4474e-06 prot_P46969 -> D-ribulose 5-phosphate in the cytoplasm. ribulose 5-phosphate 3-epimerase (reversible) (No1), encoded by RPE1 [YJL121C].
- D-ribulose 5-phosphate + 2.4474e-06 prot_P46969 -> D-xylulose 5-phosphate in the cytoplasm. ribulose 5-phosphate 3-epimerase (No1), encoded by RPE1 [YJL121C].
- 4.0258e-06 prot_P23254 + pmet_r_1050_REV -> D-erythrose 4-phosphate + D-xylulose 5-phosphate in the cytoplasm. transketolase 2 (reversible) (No2), encoded by TKL1 [YPR074C].
- glyceraldehyde 3-phosphate + 3.2067e-08 prot_P00942 -> dihydroxyacetone phosphate in the cytoplasm. triose-phosphate isomerase (reversible) (No1), encoded by TPI1 [YDR050C].
- pmet_r_1049 + 4.0258e-06 prot_P23254 -> glyceraldehyde 3-phosphate + sedoheptulose 7-phosphate in the cytoplasm. transketolase 1 (No2), encoded by TKL1 [YPR074C].
- ribose-5-phosphate -> pmet_r_0907_REV in the cytoplasm. phosphopentomutase (reversible) (arm), encoded by PGM1 [YKL127W] or PGM2 [YMR105C] or PRM15 [YMR278W].
- 1.292e-06 prot_P33401 + pmet_r_0907_REV -> alpha-D-ribose 1-phosphate(2-) in the cytoplasm. phosphopentomutase (reversible) (No1), encoded by PGM1 [YKL127W].
- alpha-D-ribose 1-phosphate(2-) -> pmet_r_0907 in the cytoplasm. phosphopentomutase (arm), encoded by PGM1 [YKL127W] or PGM2 [YMR105C] or PRM15 [YMR278W].
- 1.292e-06 prot_P33401 + pmet_r_0907 -> ribose-5-phosphate in the cytoplasm. phosphopentomutase (No1), encoded by PGM1 [YKL127W].
- ribose-5-phosphate + 2.8935e-05 prot_Q12189 -> D-ribulose 5-phosphate in the cytoplasm. ribose-5-phosphate isomerase (reversible) (No1), encoded by RKI1 [YOR095C].
- 1.292e-06 prot_P37012 + pmet_r_0907 -> ribose-5-phosphate in the cytoplasm. phosphopentomutase (No2), encoded by PGM2 [YMR105C].
- pmet_r_0907 + 1.6057e-06 prot_Q03262 -> ribose-5-phosphate in the cytoplasm. phosphopentomutase (No3), encoded by PRM15 [YMR278W].
- 1.292e-06 prot_P37012 + pmet_r_0907_REV -> alpha-D-ribose 1-phosphate(2-) in the cytoplasm. phosphopentomutase (reversible) (No2), encoded by PGM2 [YMR105C].
- 1.6057e-06 prot_Q03262 + pmet_r_0907_REV -> alpha-D-ribose 1-phosphate(2-) in the cytoplasm. phosphopentomutase (reversible) (No3), encoded by PRM15 [YMR278W].
- 4.0258e-06 prot_P23254 + pmet_r_1049_REV -> D-xylulose 5-phosphate + ribose-5-phosphate in the cytoplasm. transketolase 1 (reversible) (No2), encoded by TKL1 [YPR074C].
- 3.7037e-06 prot_P15019 + pmet_r_1048_REV -> glyceraldehyde 3-phosphate + sedoheptulose 7-phosphate in the cytoplasm. transaldolase (reversible) (No2), encoded by TAL1 [YLR354C].
- D-mannose 6-phosphate + 0.0003367 prot_P07283 -> D-mannose 1-phosphate in the cytoplasm. phosphomannomutase (reversible) (No1), encoded by SEC53 [YFL045C].
- D-mannose 1-phosphate + 6.3131e-05 prot_P07283 -> D-mannose 6-phosphate in the cytoplasm. phosphomannomutase (No1), encoded by SEC53 [YFL045C].
- D-glucose 6-phosphate + 0.00092593 prot_P11986 -> 1D-myo-inositol 1-phosphate in the cytoplasm. myo-inositol-1-phosphate synthase (No1), encoded by INO1 [YJL153C].
- D-glucose 6-phosphate -> pmet_r_0888 in the cytoplasm. phosphoglucomutase (arm), encoded by PGM2 [YMR105C] or PGM1 [YKL127W].
- pmet_r_0888 + 1.292e-06 prot_P37012 -> D-glucose 1-phosphate in the cytoplasm. phosphoglucomutase (No1), encoded by PGM2 [YMR105C].
- D-glucose 1-phosphate + H+ + UTP -> pmet_r_1084 in the cytoplasm. UTP-glucose-1-phosphate uridylyltransferase (arm), encoded by YHL012W or UGP1 [YKL035W].
- pmet_r_1084 + 2.9728e-06 prot_P38709 -> diphosphate + UDP-D-glucose in the cytoplasm. UTP-glucose-1-phosphate uridylyltransferase (No1), encoded by YHL012W.
- UDP-D-glucose + 6.8083e-06 prot_P04397 -> UDP-D-galactose in the cytoplasm. UDPglucose 4-epimerase (No1), encoded by GAL10 [YBR019C].
- UDP-D-galactose + 6.8083e-06 prot_P04397 -> UDP-D-glucose in the cytoplasm. UDPglucose 4-epimerase (reversible) (No1), encoded by GAL10 [YBR019C].
- diphosphate + UDP-D-glucose -> pmet_r_1084_REV in the cytoplasm. UTP-glucose-1-phosphate uridylyltransferase (reversible) (arm), encoded by YHL012W or UGP1 [YKL035W].
- 4.3745e-05 prot_P38709 + pmet_r_1084_REV -> D-glucose 1-phosphate + H+ + UTP in the cytoplasm. UTP-glucose-1-phosphate uridylyltransferase (reversible) (No1), encoded by YHL012W.
- D-glucose 1-phosphate -> pmet_r_0888_REV in the cytoplasm. phosphoglucomutase (reversible) (arm), encoded by PGM2 [YMR105C] or PGM1 [YKL127W].
- 1.292e-06 prot_P37012 + pmet_r_0888_REV -> D-glucose 6-phosphate in the cytoplasm. phosphoglucomutase (reversible) (No1), encoded by PGM2 [YMR105C].
- 1.292e-06 prot_P33401 + pmet_r_0888_REV -> D-glucose 6-phosphate in the cytoplasm. phosphoglucomutase (reversible) (No2), encoded by PGM1 [YKL127W].
- (R)-mevalonate + UTP + 1.2684e-05 prot_P07277 -> (R)-5-phosphomevalonic acid + H+ + UDP in the cytoplasm. mevalonate kinase (UTP) (No1), encoded by ERG12 [YMR208W].
- H+ + N-acetyl-alpha-D-glucosamine 1-phosphate + UTP + 7.8691e-05 prot_P43123 -> diphosphate + UDP-N-acetyl-alpha-D-glucosamine in the cytoplasm. UDP-N-acetylglucosamine diphosphorylase (No1), encoded by QRI1 [YDL103C].
- diphosphate + UDP-N-acetyl-alpha-D-glucosamine + 3.3069e-05 prot_P43123 -> H+ + N-acetyl-alpha-D-glucosamine 1-phosphate + UTP in the cytoplasm. UDP-N-acetylglucosamine diphosphorylase (reversible) (No1), encoded by QRI1 [YDL103C].
- N-acetyl-alpha-D-glucosamine 1-phosphate + 9.4482e-05 prot_P38628 -> N-acetyl-D-glucosamine 6-phosphate in the cytoplasm. phosphoacetylglucosamine mutase (reversible) (No1), encoded by PCM1 [YEL058W].
- N-acetyl-D-glucosamine 6-phosphate + 9.4482e-05 prot_P38628 -> N-acetyl-alpha-D-glucosamine 1-phosphate in the cytoplasm. phosphoacetylglucosamine mutase (No1), encoded by PCM1 [YEL058W].
- 1.0288e-05 prot_P32861 + pmet_r_1084_REV -> D-glucose 1-phosphate + H+ + UTP in the cytoplasm. UTP-glucose-1-phosphate uridylyltransferase (reversible) (No2), encoded by UGP1 [YKL035W].
- pmet_r_1084 + 1.0288e-05 prot_P32861 -> diphosphate + UDP-D-glucose in the cytoplasm. UTP-glucose-1-phosphate uridylyltransferase (No2), encoded by UGP1 [YKL035W].
- pmet_r_0888 + 1.292e-06 prot_P33401 -> D-glucose 1-phosphate in the cytoplasm. phosphoglucomutase (No2), encoded by PGM1 [YKL127W].
- pmet_r_0886 + 4.3268e-07 prot_P16862 + 4.3268e-07 prot_P16861 -> ADP + D-fructose 1,6-bisphosphate + H+ in the cytoplasm. phosphofructokinase (No2), encoded by PFK1 [YGR240C] and PFK2 [YMR205C].
- 4.0258e-06 prot_P23254 + pmet_r_1050 -> D-fructose 6-phosphate + glyceraldehyde 3-phosphate in the cytoplasm. transketolase 2 (No2), encoded by TKL1 [YPR074C].
- pmet_r_1048 + 7.8027e-06 prot_P15019 -> D-erythrose 4-phosphate + D-fructose 6-phosphate in the cytoplasm. transaldolase (No2), encoded by TAL1 [YLR354C].
- 9.57854e-06 prot_P00360 + pmet_r_0486_REV -> glyceraldehyde 3-phosphate + NAD + phosphate in the cytoplasm. glyceraldehyde-3-phosphate dehydrogenase (reversible) (No2), encoded by TDH1 [YJL052W].
- 1.66334e-05 prot_P00358 + pmet_r_0486_REV -> glyceraldehyde 3-phosphate + NAD + phosphate in the cytoplasm. glyceraldehyde-3-phosphate dehydrogenase (reversible) (No3), encoded by TDH2 [YJR009C].
- 4.8225e-07 prot_P00950 + pmet_r_0893_REV -> 3-phosphonato-D-glycerate(3-) in the cytoplasm. phosphoglycerate mutase (reversible) (No2), encoded by GPM1 [YKL152C].
- 1.20773e-06 prot_P00924 + pmet_r_0366_REV -> 2-phospho-D-glyceric acid in the cytoplasm. enolase (reversible) (No2), encoded by ENO1 [YGR254W].
- 3.9124e-06 prot_P00925 + pmet_r_0366_REV -> 2-phospho-D-glyceric acid in the cytoplasm. enolase (reversible) (No3), encoded by ENO2 [YHR174W].
- 8.1531e-06 prot_P42222 + pmet_r_0366_REV -> 2-phospho-D-glyceric acid in the cytoplasm. enolase (reversible) (No4), encoded by ERR3 [YMR323W].
- 8.1531e-06 prot_P0CX10 + pmet_r_0366_REV -> 2-phospho-D-glyceric acid in the cytoplasm. enolase (reversible) (No5), encoded by ERR1 [YOR393W].
- H+ + NADH + oxaloacetate + 3.2413e-08 prot_P22133 -> (S)-malate + NAD in the cytoplasm. malate dehydrogenase, cytoplasmic (reversible) (No1), encoded by MDH2 [YOL126C].
- (S)-malate + 2.6838e-07 prot_P08417 -> fumarate + H2O in the cytoplasm. fumarase, cytoplasmic (reversible) (No1), encoded by FUM1 [YPL262W].
- AMP + fumarate + 9.5785e-05 prot_Q05911 -> adenylo-succinate in the cytoplasm. adenylosuccinate lyase (reversible) (No1), encoded by ADE13 [YLR359W].
- adenylo-succinate + 3.7037e-05 prot_Q05911 -> AMP + fumarate in the cytoplasm. adenylosuccinate lyase (No1), encoded by ADE13 [YLR359W].
- fumarate + L-arginine + 9.4805e-08 prot_P04076 -> (N(omega)-L-arginino)succinic acid in the cytoplasm. argininosuccinate lyase (reversible) (No1), encoded by ARG4 [YHR018C].
- (N(omega)-L-arginino)succinic acid + AMP + diphosphate + H+ + 1.6101e-05 prot_P22768 -> ATP + L-aspartate + L-citrulline in the cytoplasm. argininosuccinate synthase (reversible) (No1), encoded by ARG1 [YOL058W].
- ATP + L-aspartate + 1.2237e-06 prot_P10869 -> 4-phospho-L-aspartate + ADP in the cytoplasm. aspartate kinase (No1), encoded by HOM3 [YER052C].
- 4-phospho-L-aspartate + H+ + NADPH + 1.4635e-06 prot_P13663 -> L-aspartate 4-semialdehyde + NADP(+) + phosphate in the cytoplasm. aspartate-semialdehyde dehydrogenase (No1), encoded by HOM2 [YDR158W].
- H+ + L-aspartate 4-semialdehyde + NADH + 1.2302e-05 prot_P31116 -> L-homoserine + NAD in the cytoplasm. homoserine dehydrogenase (NADH) (No1), encoded by HOM6 [YJR139C].
- acetyl-CoA + L-homoserine + 2.8935e-05 prot_P08465 -> CoA + O-acetyl-L-homoserine in the cytoplasm. homoserine O-trans-acetylase (No1), encoded by MET2 [YNL277W].
- methanethiol + O-acetyl-L-homoserine + 1.1574e-06 prot_P06106 -> acetate + H+ + L-methionine in the cytoplasm. O-acetylhomoserine (thiol)-lyase (No1), encoded by MET17 [YLR303W].
- hydrogen sulfide + O-acetyl-L-homoserine + 2.3148e-05 prot_P06106 -> acetate + H+ + L-homocysteine in the cytoplasm. O-acetylhomoserine (thiol)-lyase (No1), encoded by MET17 [YLR303W].
- H+ + L-aspartate 4-semialdehyde + NADPH + 1.2302e-05 prot_P31116 -> L-homoserine + NADP(+) in the cytoplasm. homoserine dehydrogenase (NADP) (No1), encoded by HOM6 [YJR139C].
- ATP + L-aspartate + phosphoribosyl-carboxy-aminoimidazole + 3.5879e-06 prot_P27616 -> 5'-phosphoribosyl-4-(N-succinocarboxamide)-5-aminoimidazole + ADP + H+ + phosphate in the cytoplasm. phosphoribosyl amino imidazolesuccinocarbozamide synthetase (No1), encoded by ADE1 [YAR015W].
- 5'-phosphoribosyl-4-(N-succinocarboxamide)-5-aminoimidazole + 3.7037e-05 prot_Q05911 -> AICAR + fumarate in the cytoplasm. adenylosuccinate lyase (AICAR) (No1), encoded by ADE13 [YLR359W].
- H2O + L-arginine + 0.0010288 prot_P00812 -> ornithine + urea in the cytoplasm. arginase (No1), encoded by CAR1 [YPL111W].
- carbamoyl phosphate + ornithine + 3.3875e-06 prot_P05150 -> H+ + L-citrulline + phosphate in the cytoplasm. ornithine carbamoyltransferase (No1), encoded by ARG3 [YJL088W].
- H+ + ornithine + 6.6138e-05 prot_P08432 -> CO2 + putrescine in the cytoplasm. ornithine decarboxylase (No1), encoded by SPE1 [YKL184W].
- 2.3641e-06 prot_Q12458 + pmet_r_0168 -> 2-methylbutanol + NADP(+) in the cytoplasm. aldehyde dehydrogenase (2-methylbutanol, NADP) (No2), encoded by YPR1 [YDR368W].
- pmet_r_0168 + 3.0864e-07 prot_Q04894 -> 2-methylbutanol + NADP(+) in the cytoplasm. aldehyde dehydrogenase (2-methylbutanol, NADP) (No3), encoded by ADH6 [YMR318C].
- 4.4803e-06 prot_P26263 + pmet_r_0064 -> 2-methylbutanal + CO2 in the cytoplasm. 3-methyl-2-oxopentanoate decarboxylase (No2), encoded by PDC6 [YGR087C].
- 4.4803e-06 prot_P06169 + pmet_r_0064 -> 2-methylbutanal + CO2 in the cytoplasm. 3-methyl-2-oxopentanoate decarboxylase (No3), encoded by PDC1 [YLR044C].
- 4.4803e-06 prot_P16467 + pmet_r_0064 -> 2-methylbutanal + CO2 in the cytoplasm. 3-methyl-2-oxopentanoate decarboxylase (No4), encoded by PDC5 [YLR134W].
- ATP + H+ + L-2-aminoadipate + NADPH + 6.6613e-06 prot_P07702 + 6.6613e-06 prot_P50113 -> AMP + diphosphate + L-allysine + NADP(+) in the cytoplasm. L-aminoadipate-semialdehyde dehydrogenase (NADPH) (No1), encoded by LYS2 [YBR115C] and LYS5 [YGL154C].
- pmet_r_0018 + 2.3148e-07 prot_P53090 -> 2-oxoglutarate + L-2-aminoadipate in the cytoplasm. 2-aminoadipate transaminase (No2), encoded by ARO8 [YGL202W].
- pmet_r_0018 + 1.8038e-07 prot_P47039 -> 2-oxoglutarate + L-2-aminoadipate in the cytoplasm. 2-aminoadipate transaminase (No3), encoded by BNA3 [YJL060W].
- 3-phospho-serine + H2O + 3.4549e-07 prot_P42941 -> L-serine + phosphate in the cytoplasm. phosphoserine phosphatase (L-serine) (No1), encoded by SER2 [YGR208W].
- pmet_r_0891 + 8.9318e-07 prot_P40510 -> 3-phospho-hydroxypyruvate + H+ + NADH in the cytoplasm. phosphoglycerate dehydrogenase (No2), encoded by SER33 [YIL074C].
- pmet_r_0486 + 9.57854e-06 prot_P00360 -> 1,3-bisphospho-D-glycerate + H+ + NADH in the cytoplasm. glyceraldehyde-3-phosphate dehydrogenase (No2), encoded by TDH1 [YJL052W].
- pmet_r_0486 + 1.66334e-05 prot_P00358 -> 1,3-bisphospho-D-glycerate + H+ + NADH in the cytoplasm. glyceraldehyde-3-phosphate dehydrogenase (No3), encoded by TDH2 [YJR009C].
- H2O + L-glutamine + PRPP + 4.99481e-06 prot_P04046 -> 5-phosphoribosylamine + diphosphate + L-glutamate in the cytoplasm. phosphoribosylpyrophosphate amidotransferase (No1), encoded by ADE4 [YMR300C].
- pmet_r_0916 + 0.00042088 prot_P32895 + 0.00042088 prot_P38689 -> AMP + H+ + PRPP in the cytoplasm. phosphoribosylpyrophosphate synthetase (No2), encoded by PRS1 [YKL181W] and PRS3 [YHL011C].
- pmet_r_0916 + 0.00042088 prot_P32895 + 0.00042088 prot_P38063 -> AMP + H+ + PRPP in the cytoplasm. phosphoribosylpyrophosphate synthetase (No3), encoded by PRS1 [YKL181W] and PRS4 [YBL068W].
- pmet_r_0916 + 0.00042088 prot_P38620 + 0.00042088 prot_Q12265 -> AMP + H+ + PRPP in the cytoplasm. phosphoribosylpyrophosphate synthetase (No4), encoded by PRS2 [YER099C] and PRS5 [YOL061W].
- pmet_r_0916 + 0.00042088 prot_P38063 + 0.00042088 prot_Q12265 -> AMP + H+ + PRPP in the cytoplasm. phosphoribosylpyrophosphate synthetase (No5), encoded by PRS4 [YBL068W] and PRS5 [YOL061W].
- pmet_r_0889 + 7.6313e-06 prot_P38720 -> CO2 + D-ribulose 5-phosphate + NADPH in the cytoplasm. phosphogluconate dehydrogenase (No2), encoded by GND1 [YHR183W].
- pmet_r_0091 + 2.7778e-05 prot_P38858 -> 6-phospho-D-gluconate + H+ in the cytoplasm. 6-phosphogluconolactonase (No2), encoded by SOL3 [YHR163W].
- S-adenosyl-L-methionine + zymosterol + 0.025253 prot_P25087 -> fecosterol + H+ + S-adenosyl-L-homocysteine in the cytoplasm. S-adenosyl-methionine delta-24-sterol-c-methyltransferase (No1), encoded by ERG6 [YML008C].
- fecosterol + 1.6633e-08 prot_P32352 -> episterol in the cytoplasm. C-8 sterol isomerase (No1), encoded by ERG2 [YMR202W].
- episterol + H+ + NADPH + oxygen + 0.018519 prot_P32353 -> ergosta-5,7,24(28)-trien-3beta-ol + 2 H2O + NADP(+) in the cytoplasm. C-5 sterol desaturase (No1), encoded by ERG3 [YLR056W].
- ergosta-5,7,24(28)-trien-3beta-ol + H+ + NADPH + oxygen + 0.018519 prot_P54781 -> ergosta-5,7,22,24(28)-tetraen-3beta-ol + 2 H2O + NADP(+) in the cytoplasm. C-22 sterol desaturase (NADP) (No1), encoded by ERG5 [YMR015C].
- isopentenyl diphosphate + 9.2902e-09 prot_P15496 -> prenyl diphosphate(3-) in the cytoplasm. isopentenyl-diphosphate D-isomerase (No1), encoded by IDI1 [YPL117C].
- prenyl diphosphate(3-) + 0.0045849 prot_P15496 -> isopentenyl diphosphate in the cytoplasm. isopentenyl-diphosphate D-isomerase (reversible) (No1), encoded by IDI1 [YPL117C].
- (R)-mevalonate + CTP + 1.2684e-05 prot_P07277 -> (R)-5-phosphomevalonic acid + CDP + H+ in the cytoplasm. mevalonate kinase (ctp) (No1), encoded by ERG12 [YMR208W].
- ATP + CDP + 1.0522e-06 prot_P36010 -> ADP + CTP in the cytoplasm. nucleoside diphosphate kinase (No1), encoded by YNK1 [YKL067W].
- (R)-mevalonate + GTP + 1.2684e-05 prot_P07277 -> (R)-5-phosphomevalonic acid + GDP + H+ in the cytoplasm. mevalonate kinase (gtp) (No1), encoded by ERG12 [YMR208W].
- pmet_r_0558 + 6.00603e-06 prot_P12683 -> (R)-mevalonate + CoA + 2 NADP(+) in the cytoplasm. hydroxymethylglutaryl CoA reductase (No2), encoded by HMG1 [YML075C].
- acetoacetyl-CoA + CoA + 5.5556e-11 prot_P41338 -> 2 acetyl-CoA in the cytoplasm. acetyl-CoA C-acetyltransferase (reversible) (No1), encoded by ERG10 [YPL028W].
- pmet_r_0112 + 4.4516e-06 prot_P52910 -> acetyl-CoA + AMP + diphosphate in the cytoplasm. acetyl-CoA synthetase (No2), encoded by ACS2 [YLR153C].
- 3.0864e-07 prot_Q04894 + pmet_r_0181 -> isoamylol + NADP(+) in the cytoplasm. aldehyde dehydrogenase (isoamyl alcohol, NADP) (No2), encoded by ADH6 [YMR318C].
- (2S)-2-isopropyl-3-oxosuccinate [mitochondrion] + H+ [mitochondrion] + 2.2474e-07 prot_P38891 [cytoplasm] -> 4-methyl-2-oxopentanoate [mitochondrion] + CO2 [mitochondrion]. 2-oxo-4-methyl-3-carboxypentanoate decarboxylation (No1), encoded by BAT1 [YHR208W].
- 4-methyl-2-oxopentanoate [mitochondrion] + L-glutamate [mitochondrion] + 2.584e-07 prot_P38891 [cytoplasm] -> 2-oxoglutarate [mitochondrion] + L-leucine [mitochondrion]. leucine transaminase (reversible) (No1), encoded by BAT1 [YHR208W].
- 2-oxoglutarate [mitochondrion] + L-isoleucine [mitochondrion] + 2.584e-07 prot_P38891 [cytoplasm] -> (S)-3-methyl-2-oxopentanoate [mitochondrion] + L-glutamate [mitochondrion]. isoleucine transaminase (No1), encoded by BAT1 [YHR208W].
- (S)-3-methyl-2-oxopentanoate [mitochondrion] + L-glutamate [mitochondrion] + 2.584e-07 prot_P38891 [cytoplasm] -> 2-oxoglutarate [mitochondrion] + L-isoleucine [mitochondrion]. isoleucine transaminase (reversible) (No1), encoded by BAT1 [YHR208W].
- 2-oxoglutarate [mitochondrion] + erythro-4-hydroxy-L-glutamic acid [mitochondrion] + 8.6266e-07 prot_Q01802 [cytoplasm] -> 4-hydroxy-2-oxoglutarate [mitochondrion] + L-glutamate [mitochondrion]. L-erythro-4-hydroxyglutamate:2-oxoglutarate aminotransferase (No1), encoded by AAT1 [YKL106W].
- 2-acetamido-5-oxopentanoate [mitochondrion] + L-glutamate [mitochondrion] + 0.00017921 prot_P18544 [cytoplasm] -> 2-oxoglutarate [mitochondrion] + N(2)-acetyl-L-ornithine [mitochondrion]. acteylornithine transaminase (No1), encoded by ARG8 [YOL140W].
- 2-oxoglutarate [mitochondrion] + L-leucine [mitochondrion] + 3.0933e-07 prot_P38891 [cytoplasm] -> 4-methyl-2-oxopentanoate [mitochondrion] + L-glutamate [mitochondrion]. leucine transaminase (No1), encoded by BAT1 [YHR208W].
- L-glutamate [mitochondrion] + oxaloacetate [mitochondrion] + 4.8393e-07 prot_Q01802 [cytoplasm] -> 2-oxoglutarate [mitochondrion] + L-aspartate [mitochondrion]. aspartate transaminase (No1), encoded by AAT1 [YKL106W].
- 2-oxoglutarate [mitochondrion] + H+ [mitochondrion] + lipoamide [mitochondrion] + 9.992e-06 prot_P09624 [cytoplasm] + 9.992e-06 prot_P19262 [cytoplasm] + 9.992e-06 prot_P20967 [cytoplasm] -> CO2 [mitochondrion] + S(8)-succinyldihydrolipoamide [mitochondrion]. oxoglutarate dehydrogenase (lipoamide) (No1), encoded by KGD2 [YDR148C] and LPD1 [YFL018C] and KGD1 [YIL125W].
- CoA [mitochondrion] + S(8)-succinyldihydrolipoamide [mitochondrion] + 9.992e-06 prot_P09624 [cytoplasm] + 9.992e-06 prot_P19262 [cytoplasm] + 9.992e-06 prot_P20967 [cytoplasm] -> dihydrolipoamide [mitochondrion] + succinyl-CoA [mitochondrion]. oxoglutarate dehydrogenase (dihydrolipoamide S-succinyltransferase) (No1), encoded by KGD2 [YDR148C] and LPD1 [YFL018C] and KGD1 [YIL125W].
- dihydrolipoamide + NAD -> pmet_r_0505 in the mitochondrion. glycine-cleavage complex (lipoamide) (arm), encoded by (GCV3 [YAL044C] and GCV1 [YDR019C] and LPD1 [YFL018C] and GCV2 [YMR189W]) or (KGD2 [YDR148C] and LPD1 [YFL018C] and KGD1 [YIL125W]).
- 3.0899e-07 prot_P09624 [cytoplasm] + 3.0899e-07 prot_P39726 [cytoplasm] + 3.0899e-07 prot_P48015 [cytoplasm] + 3.0899e-07 prot_P49095 [cytoplasm] + pmet_r_0505 [mitochondrion] -> H+ [mitochondrion] + lipoamide [mitochondrion] + NADH [mitochondrion]. glycine-cleavage complex (lipoamide) (No1), encoded by GCV3 [YAL044C] and GCV1 [YDR019C] and LPD1 [YFL018C] and GCV2 [YMR189W].
- H+ [mitochondrion] + L-glycine [mitochondrion] + lipoamide [mitochondrion] + 4.2801e-07 prot_P09624 [cytoplasm] + 4.2801e-07 prot_P39726 [cytoplasm] + 4.2801e-07 prot_P48015 [cytoplasm] + 4.2801e-07 prot_P49095 [cytoplasm] -> CO2 [mitochondrion] + S(8)-aminomethyldihydrolipoamide [mitochondrion]. glycine-cleavage complex (lipoamide) (No1), encoded by GCV3 [YAL044C] and GCV1 [YDR019C] and LPD1 [YFL018C] and GCV2 [YMR189W].
- S(8)-aminomethyldihydrolipoamide [mitochondrion] + THF [mitochondrion] + 1.6898e-07 prot_P09624 [cytoplasm] + 1.6898e-07 prot_P39726 [cytoplasm] + 1.6898e-07 prot_P48015 [cytoplasm] + 1.6898e-07 prot_P49095 [cytoplasm] -> 5,10-methylenetetrahydrofolate [mitochondrion] + ammonium [mitochondrion] + dihydrolipoamide [mitochondrion]. glycine-cleavage system (lipoamide) (No1), encoded by GCV3 [YAL044C] and GCV1 [YDR019C] and LPD1 [YFL018C] and GCV2 [YMR189W].
- 5,10-methylenetetrahydrofolate [mitochondrion] + H2O [mitochondrion] + L-glycine [mitochondrion] + 1.7581e-05 prot_P37292 [cytoplasm] -> L-serine [mitochondrion] + THF [mitochondrion]. glycine hydroxymethyltransferase (reversible) (No1), encoded by SHM1 [YBR263W].
- L-serine [mitochondrion] + THF [mitochondrion] + 1.8519e-05 prot_P37292 [cytoplasm] -> 5,10-methylenetetrahydrofolate [mitochondrion] + H2O [mitochondrion] + L-glycine [mitochondrion]. glycine hydroxymethyltransferase (No1), encoded by SHM1 [YBR263W].
- L-glycine [mitochondrion] + NAD [mitochondrion] + THF [mitochondrion] + 1.6898e-07 prot_P09624 [cytoplasm] + 1.6898e-07 prot_P39726 [cytoplasm] + 1.6898e-07 prot_P48015 [cytoplasm] + 1.6898e-07 prot_P49095 [cytoplasm] -> 5,10-methylenetetrahydrofolate [mitochondrion] + ammonium [mitochondrion] + CO2 [mitochondrion] + NADH [mitochondrion]. glycine cleavage system (No1), encoded by GCV3 [YAL044C] and GCV1 [YDR019C] and LPD1 [YFL018C] and GCV2 [YMR189W].
- H+ [mitochondrion] + L-glycine [mitochondrion] + lipoylprotein [mitochondrion] + 1.6898e-07 prot_P09624 [cytoplasm] + 1.6898e-07 prot_P39726 [cytoplasm] + 1.6898e-07 prot_P48015 [cytoplasm] + 1.6898e-07 prot_P49095 [cytoplasm] -> CO2 [mitochondrion] + S(8)-aminomethyldihydrolipoylprotein [mitochondrion]. glycine-cleavage complex (lipoylprotein) (No1), encoded by GCV3 [YAL044C] and GCV1 [YDR019C] and LPD1 [YFL018C] and GCV2 [YMR189W].
- S(8)-aminomethyldihydrolipoylprotein [mitochondrion] + THF [mitochondrion] + 1.6898e-07 prot_P09624 [cytoplasm] + 1.6898e-07 prot_P39726 [cytoplasm] + 1.6898e-07 prot_P48015 [cytoplasm] + 1.6898e-07 prot_P49095 [cytoplasm] -> 5,10-methylenetetrahydrofolate [mitochondrion] + ammonium [mitochondrion] + dihydrolipoylprotein [mitochondrion]. glycine-cleavage complex (lipoylprotein) (No1), encoded by GCV3 [YAL044C] and GCV1 [YDR019C] and LPD1 [YFL018C] and GCV2 [YMR189W].
- dihydrolipoylprotein [mitochondrion] + NAD [mitochondrion] + 1.6898e-07 prot_P09624 [cytoplasm] + 1.6898e-07 prot_P39726 [cytoplasm] + 1.6898e-07 prot_P48015 [cytoplasm] + 1.6898e-07 prot_P49095 [cytoplasm] -> H+ [mitochondrion] + lipoylprotein [mitochondrion] + NADH [mitochondrion]. glycine-cleavage complex (lipoylprotein) (No1), encoded by GCV3 [YAL044C] and GCV1 [YDR019C] and LPD1 [YFL018C] and GCV2 [YMR189W].
- 9.992e-06 prot_P09624 [cytoplasm] + pmet_r_0505 [mitochondrion] + 9.992e-06 prot_P19262 [cytoplasm] + 9.992e-06 prot_P20967 [cytoplasm] -> H+ [mitochondrion] + lipoamide [mitochondrion] + NADH [mitochondrion]. glycine-cleavage complex (lipoamide) (No2), encoded by KGD2 [YDR148C] and LPD1 [YFL018C] and KGD1 [YIL125W].
- ADP [mitochondrion] + phosphate [mitochondrion] + succinyl-CoA [mitochondrion] + 1.382e-06 prot_P53312 [cytoplasm] + 1.382e-06 prot_P53598 [cytoplasm] -> ATP [mitochondrion] + CoA [mitochondrion] + succinate [mitochondrion]. succinate-CoA ligase (ADP-forming) (No1), encoded by LSC2 [YGR244C] and LSC1 [YOR142W].
- succinate + ubiquinone-6 -> pmet_r_1021 in the mitochondrion. succinate dehydrogenase (ubiquinone-6) (arm), encoded by (SDH4 [YDR178W] and SDH9 [YJL045W] and SDH3 [YKL141W] and SDH2 [YLL041C]) or (SDH4 [YDR178W] and SDH3 [YKL141W] and SDH1 [YKL148C] and SDH2 [YLL041C]) or (SHH4 [YLR164W] and SDH9 [YJL045W] and SDH3 [YKL141W] and SDH2 [YLL041C]).
- pmet_r_1021 [mitochondrion] + 1.6633e-06 prot_P21801 [cytoplasm] + 1.6633e-06 prot_P33421 [cytoplasm] + 1.6633e-06 prot_P37298 [cytoplasm] + 1.6633e-06 prot_P47052 [cytoplasm] -> fumarate [mitochondrion] + ubiquinol-6 [mitochondrion]. succinate dehydrogenase (ubiquinone-6) (No1), encoded by SDH4 [YDR178W] and SDH9 [YJL045W] and SDH3 [YKL141W] and SDH2 [YLL041C].
- fumarate [mitochondrion] + H2O [mitochondrion] + 2.6838e-07 prot_P08417 [cytoplasm] -> (S)-malate [mitochondrion]. fumarase (No1), encoded by FUM1 [YPL262W].
- (S)-malate [mitochondrion] + NAD [mitochondrion] + 1.4589e-06 prot_P17505 [cytoplasm] -> H+ [mitochondrion] + NADH [mitochondrion] + oxaloacetate [mitochondrion]. malate dehydrogenase (No1), encoded by MDH1 [YKL085W].
- H2O [mitochondrion] + oxaloacetate [mitochondrion] + propionyl-CoA [mitochondrion] + 1.9659e-06 prot_P43635 [cytoplasm] -> 2-methylcitrate [mitochondrion] + CoA [mitochondrion] + H+ [mitochondrion]. 2-methylcitrate synthase (No1), encoded by CIT3 [YPR001W].
- acetyl-CoA + H2O + oxaloacetate -> pmet_r_0300 in the mitochondrion. citrate synthase (arm), encoded by CIT1 [YNR001C] or CIT3 [YPR001W].
- pmet_r_0300 [mitochondrion] + 1.9659e-06 prot_P00890 [cytoplasm] -> citrate [mitochondrion] + CoA [mitochondrion] + H+ [mitochondrion]. citrate synthase (No1), encoded by CIT1 [YNR001C].
- citrate [mitochondrion] + 9.692e-07 prot_P19414 [cytoplasm] -> cis-aconitate [mitochondrion] + H2O [mitochondrion]. citrate to cis-aconitate(3-) (No1), encoded by ACO1 [YLR304C].
- cis-aconitate [mitochondrion] + H2O [mitochondrion] + 9.692e-07 prot_P19414 [cytoplasm] -> isocitrate [mitochondrion]. cis-aconitate(3-) to isocitrate (No1), encoded by ACO1 [YLR304C].
- isocitrate [mitochondrion] + NAD [mitochondrion] + 9.2593e-06 prot_P28241 [cytoplasm] + 9.2593e-06 prot_P28834 [cytoplasm] -> 2-oxoglutarate [mitochondrion] + CO2 [mitochondrion] + NADH [mitochondrion]. isocitrate dehydrogenase (NAD+) (No1), encoded by IDH1 [YNL037C] and IDH2 [YOR136W].
- 2-oxoglutarate [mitochondrion] + L-valine [mitochondrion] + 2.2474e-07 prot_P38891 [cytoplasm] -> 3-methyl-2-oxobutanoate [mitochondrion] + L-glutamate [mitochondrion]. valine transaminase, mitochondiral (No1), encoded by BAT1 [YHR208W].
- 3-methyl-2-oxobutanoate [mitochondrion] + L-glutamate [mitochondrion] + 2.584e-07 prot_P38891 [cytoplasm] -> 2-oxoglutarate [mitochondrion] + L-valine [mitochondrion]. valine transaminase, mitochondiral (reversible) (No1), encoded by BAT1 [YHR208W].
- 2-oxoglutarate [mitochondrion] + acetyl-CoA [mitochondrion] + H2O [mitochondrion] + 0.00045021 prot_Q12122 [cytoplasm] -> CoA [mitochondrion] + H+ [mitochondrion] + homocitrate [mitochondrion]. homocitrate synthase (No1), encoded by LYS21 [YDL131W].
- homocitrate [mitochondrion] + 0.00011111 prot_P49367 [cytoplasm] -> but-1-ene-1,2,4-tricarboxylic acid [mitochondrion] + H2O [mitochondrion]. 2-methylcitrate dehydratase (No1), encoded by LYS4 [YDR234W].
- but-1-ene-1,2,4-tricarboxylic acid + H2O -> pmet_r_0542 in the mitochondrion. homoacontinate hydratase (arm), encoded by ACO2 [YJL200C] or LYS4 [YDR234W].
- pmet_r_0542 [mitochondrion] + 0.00037037 prot_P39533 [cytoplasm] -> homoisocitrate [mitochondrion]. homoacontinate hydratase (No1), encoded by ACO2 [YJL200C].
- homoisocitrate [mitochondrion] + NAD [mitochondrion] + 1.634e-05 prot_P40495 [cytoplasm] -> 2-oxoadipic acid [mitochondrion] + CO2 [mitochondrion] + H+ [mitochondrion] + NADH [mitochondrion]. homoisocitrate dehydrogenase (No1), encoded by LYS12 [YIL094C].
- homoisocitrate -> pmet_r_0542_REV in the mitochondrion. homoacontinate hydratase (reversible) (arm), encoded by ACO2 [YJL200C] or LYS4 [YDR234W].
- 2.9551e-10 prot_P39533 [cytoplasm] + pmet_r_0542_REV [mitochondrion] -> but-1-ene-1,2,4-tricarboxylic acid [mitochondrion] + H2O [mitochondrion]. homoacontinate hydratase (reversible) (No1), encoded by ACO2 [YJL200C].
- but-1-ene-1,2,4-tricarboxylic acid [mitochondrion] + H2O [mitochondrion] + 0.00011111 prot_P49367 [cytoplasm] -> homocitrate [mitochondrion]. 2-methylcitrate dehydratase (reversible) (No1), encoded by LYS4 [YDR234W].
- 0.00011111 prot_P49367 [cytoplasm] + pmet_r_0542_REV [mitochondrion] -> but-1-ene-1,2,4-tricarboxylic acid [mitochondrion] + H2O [mitochondrion]. homoacontinate hydratase (reversible) (No2), encoded by LYS4 [YDR234W].
- 0.00011111 prot_P49367 [cytoplasm] + pmet_r_0542 [mitochondrion] -> homoisocitrate [mitochondrion]. homoacontinate hydratase (No2), encoded by LYS4 [YDR234W].
- acetyl-CoA + L-glutamate -> pmet_r_0761 in the mitochondrion. N-acteylglutamate synthase (arm), encoded by ARG2 [YJL071W] or ARG7 [YMR062C].
- pmet_r_0761 [mitochondrion] + 0.0012626 prot_P40360 [cytoplasm] -> CoA [mitochondrion] + H+ [mitochondrion] + N-acetyl-L-glutamate [mitochondrion]. N-acteylglutamate synthase (No1), encoded by ARG2 [YJL071W].
- ATP [mitochondrion] + N-acetyl-L-glutamate [mitochondrion] + 3.6075e-05 prot_Q01217 [cytoplasm] -> ADP [mitochondrion] + N-acetyl-L-gamma-glutamyl phosphate [mitochondrion]. acetylglutamate kinase (No1), encoded by ARG56 [YER069W].